Folate biosynthesis in an organism or community that the file does not name
Subsystem of S4_minglc_871_04-11-2021 (andreas-wagner-uzh/community-assembly-2022), a genome-scale metabolic model of an organism or community that the file does not name. It holds 6 reactions.
The model file names no subsystems; reactions are grouped by the subsystem or pathway that their identifiers have in BiGG, VMH, KEGG or MetaCyc, so a group may be only a fragment of its pathway.

- H2O + Formamidopyrimidine nucleoside triphosphate => for + 2,5-Diaminopyrimidine nucleoside triphosphate in the cytosol. Formamidopyrimidine nucleoside triphosphate 7,8-8,9-dihydrolase, no gene assigned.
- 4abz + 2-Amino-4-hydroxy-6-hydroxymethyl-7-8-dihydropteridinediphosphate => PPi + dhpt in the cytosol. 2-Amino-4-hydroxy-6-hydroxymethyl-7,8-dihydropteridine-, no gene assigned.
- NADPH + H+ + 6-Lactoyl-5,6,7,8-tetrahydropterin => NADP + Tetrahydrobiopterin in the cytosol. Tetrahydrobiopterin:NADP+ oxidoreductase, no gene assigned.
- 3 H2O + ahdt => 3 Phosphate + dhnpt in the cytosol. 2-Amino-4-hydroxy-6-(erythro-1,2,3-trihydroxypropyl), no gene assigned.
- dhnpt => gcald + 6-hydroxymethyl dihydropterin in the cytosol. 2-Amino-4-hydroxy-6-(D-erythro-1,2,3-trihydroxypropyl)-7,8-, no gene assigned.
- 4abz + 6-hydroxymethyl dihydropterin => H2O + dhpt in the cytosol. 2-Amino-4-hydroxy-6-hydroxymethyl-7,8-dihydropteridine:4-, no gene assigned.